Cholesterol biosynthesis 3 (Kandustch-Russell pathway) in Homo sapiens
Subsystem of Generic genome-scale metabolic model of Homo sapiens (QuantitativeBiology/ai-hackathon-humangem), a genome-scale metabolic model of Homo sapiens. It holds 16 reactions and 9 genes.

reaction | equation | compartment | EC | gene rule | PMID
MAR01535: lanosterol delta24-reductase | H+ + lanosterol + NADPH -> 24,25-dihydrolanosterol + NADP+ | cytosol | 1.3.1.72 | DHCR24 | -
MAR01536: cytochrome P450 (24,25-dihydrolanosterol) | 24,25-dihydrolanosterol + H+ + NADPH + O2 -> 4,4-dimethyl-14alpha-hydroxymethyl-5alpha-cholesta-8-en-3beta-ol + H2O + NADP+ | cytosol | 1.14.14.154 | CYP51A1 | -
MAR01538: cytochrome P450 | 4,4-dimethyl-14alpha-hydroxymethyl-5alpha-cholesta-8-en-3beta-ol + H+ + NADPH + O2 -> 4,4-dimethyl-14alpha-formyl-5alpha-cholesta-8-en-3beta-ol + 2 H2O + NADP+ | cytosol | 1.14.14.154 | CYP51A1 | -
MAR01539: cytochrome P450 (4,4-dimethyl-14alpha-formyl-5alpha-cholesta-8-en-3beta-ol) | 4,4-dimethyl-14alpha-formyl-5alpha-cholesta-8-en-3beta-ol + NADPH + O2 -> formate + H2O + NADP+ + 4,4-dimethyl-5alpha-cholesta-8,14-dien-3beta-ol | cytosol | 1.14.14.154 | CYP51A1 | -
MAR01540: Delta(14)-sterol reductase (4,4-dimethyl-5alpha-cholesta-8,14-dien-3-beta-ol) | H+ + NADPH + 4,4-dimethyl-5alpha-cholesta-8,14-dien-3beta-ol -> 4,4-dimethyl-5alpha-cholesta-8-en-3-beta-ol + NADP+ | cytosol | 1.3.1.70 | LBR or TM7SF2 | 11111101
MAR01543: 4alpha-methylsterol monooxygenase (4,4-dimethyl-5alpha-cholesta-8-en-3-beta-ol) | 4,4-dimethyl-5alpha-cholesta-8-en-3-beta-ol + H+ + NADPH + O2 -> 4alpha-hydroxymethyl-4beta-methyl-5alpha-cholesta-8-en-3beta-ol + H2O + NADP+ | cytosol | 1.14.18.9 | MSMO1 or FAXDC2 | -
MAR01544: 4alpha-methylsterol monooxygenase | 4alpha-hydroxymethyl-4beta-methyl-5alpha-cholesta-8-en-3beta-ol + H+ + NADPH + O2 -> 4alpha-formyl-4beta-methyl-5alpha-cholesta-8-en-3beta-ol + 2 H2O + NADP+ | cytosol | 1.14.18.9 | MSMO1 or FAXDC2 | -
MAR01545: 4alpha-methylsterol monooxygenase | 4alpha-formyl-4beta-methyl-5alpha-cholesta-8-en-3beta-ol + H+ + NADPH + O2 -> 4alpha-carboxy-4beta-methyl-5alpha-cholesta-8-en-3beta-ol + H2O + NADP+ | cytosol | 1.14.18.9 | MSMO1 or FAXDC2 | -
MAR01546: NAD(P) dependent steroid dehydrogenase-like | 4alpha-carboxy-4beta-methyl-5alpha-cholesta-8-en-3beta-ol + NADP+ -> 4alpha-methyl-5alpha-cholesta-8-en-3-one + CO2 + H+ + NADPH | cytosol | 1.1.1.170 | NSDHL | -
MAR01547: hydroxysteroid 17-beta dehydrogenase (4alpha-methyl-5alpha-cholesta-8-en-3-one) | 4alpha-methyl-5alpha-cholesta-8-en-3-one + H+ + NADPH -> 4alpha-methyl-cholesta-8-enol + NADP+ | cytosol | 1.1.1.270 | HSD17B7 | -
MAR01548: 4alpha-methylsterol monooxygenase (4alpha-methyl-cholesta-8-enol) | 4alpha-methyl-cholesta-8-enol + H+ + NADPH + O2 -> 4alpha-hydroxymethyl-5alpha-cholesta-8-en-3beta-ol + H2O + NADP+ | cytosol | 1.14.18.9 | MSMO1 or FAXDC2 | -
MAR01549: 4alpha-methylsterol monooxygenase | 4alpha-hydroxymethyl-5alpha-cholesta-8-en-3beta-ol + H+ + NADPH + O2 -> 4alpha-formyl-5alpha-cholesta-8-en-3beta-ol + 2 H2O + NADP+ | cytosol | 1.14.18.9 | MSMO1 or FAXDC2 | -
MAR01550: 4alpha-methylsterol monooxygenase (4alpha-formyl-5alpha-cholesta-8-en-3beta-ol) | 4alpha-formyl-5alpha-cholesta-8-en-3beta-ol + H+ + NADPH + O2 -> 4alpha-carboxy-5alpha-cholesta-8-en-3beta-ol + H2O + NADP+ | cytosol | 1.14.18.9 | MSMO1 or FAXDC2 | -
MAR01551: NAD(P) dependent steroid dehydrogenase-like | 4alpha-carboxy-5alpha-cholesta-8-en-3beta-ol + NADP+ -> 5alpha-cholesta-8-en-3-one + CO2 + H+ + NADPH | cytosol | 1.1.1.170 | NSDHL | -
MAR01552: hydroxysteroid 17-beta dehydrogenase (5alpha-cholesta-8-en-3-one) | 5alpha-cholesta-8-en-3-one + H+ + NADPH -> cholestenol + NADP+ | cytosol | 1.1.1.270 | HSD17B7 | -
MAR01553: 5alpha-Cholest-7-en-3beta-ol delta7-delta8-isomerase | cholestenol -> lathosterol | cytosol | 5.3.3.5 | EBP | 11111101, 12133002, 4475632, 5810070

Genes: DHCR24, CYP51A1, LBR, TM7SF2, MSMO1, FAXDC2, NSDHL, HSD17B7, EBP